Methane metabolism in Pediococcus pentosaceus (strain ATCC 25745 / 183-1w)
Subsystem of Path2Models BMID000000140538, a genome-scale metabolic model of Pediococcus pentosaceus (strain ATCC 25745 / 183-1w). It holds 21 reactions and 34 genes.
The model assigns no subsystems; reactions are grouped by the KEGG pathway of their KEGG reaction, so a group may be only a fragment of its pathway. Arrows are two-way because the pipeline did not curate directions.

- D-fructofuranose 1,6-bisphosphate(4-) ⇌ D-glyceraldehyde 3-phosphate + glycerone phosphate in the intracellular. D-fructose-1,6-bisphosphate D-glyceraldehyde-3-phosphate-lyase (glycerone-phosphate-forming) (EC 4.1.2.13), encoded by fba or MetaCyc_GI4Y_1352_MONOMER. KEGG R01068, R01070.
- H(+) + ADP + glycerone phosphate ⇌ ATP + glycerone in the intracellular. ATP:glycerone phosphotransferase (EC 2.7.1.29), encoded by MetaCyc_GI4Y_1661_MONOMER or MetaCyc_GI4Y_1662_MONOMER. KEGG R01011.
- H(+) + D-fructofuranose 1,6-bisphosphate(4-) + ADP ⇌ ATP + beta-D-fructofuranose 6-phosphate(2-) in the intracellular. ATP:D-fructose-6-phosphate 1-phosphotransferase (EC 2.7.1.11), encoded by pfkA or PEPE_RS00705 or MetaCyc_GI4Y_1093_MONOMER. KEGG R00756, R04779.
- H2O + D-fructofuranose 1,6-bisphosphate(4-) ⇌ beta-D-fructofuranose 6-phosphate(2-) + phosphate in the intracellular. D-Fructose-1,6-bisphosphate 1-phosphohydrolase (EC 3.1.3.11), encoded by PEPE_RS00705 or pfkA or MetaCyc_GI4Y_144_MONOMER or MetaCyc_GI4Y_1157_MONOMER. KEGG R00762, R04780.
- CoA + acetyl phosphate(2-) ⇌ acetyl-CoA(4-) + phosphate in the intracellular. acetyl-CoA:phosphate acetyltransferase (EC 2.3.1.8), encoded by pta or MetaCyc_GI4Y_337_MONOMER. KEGG R00230.
- H(+) + CO(2) + reduced ferredoxin + acetyl-CoA(4-) ⇌ CoA + oxidized ferredoxin + pyruvate in the intracellular. pyruvate:ferredoxin 2-oxidoreductase (CoA-acetylating) (EC 1.2.7.-, 1.2.7.1), encoded by lpdA or PEPE_RS08610 or PEPE_RS08615 or PEPE_RS08620. KEGG R01196.
- H2O + pyruvate + ATP ⇌ 2 H(+) + AMP + phosphoenolpyruvate + phosphate in the intracellular. ATP:pyruvate,water phosphotransferase (EC 2.7.9.2), encoded by pyk. KEGG R00199.
- H2O + phosphoenolpyruvate ⇌ 2-phospho-D-glycerate in the intracellular. 2-phospho-D-glycerate hydro-lyase (phosphoenolpyruvate-forming) (EC 4.2.1.11), encoded by eno or MetaCyc_GI4Y_462_MONOMER. KEGG R00658.
- 3-phospho-D-glycerate ⇌ 2-phospho-D-glycerate in the intracellular. 2-Phospho-D-glycerate 2,3-phosphomutase (EC 5.4.2.1, 5.4.2.4), encoded by PEPE_RS01990 or PEPE_RS05660 or PEPE_RS07325 or PEPE_RS08280 or PEPE_RS08305 or MetaCyc_GI4Y_1510_MONOMER or MetaCyc_GI4Y_1710_MONOMER. KEGG R01518.
- H(+) + 2-phospho-D-glycerate + ADP ⇌ D-glycerate + ATP in the intracellular. ATP:(R)-glycerate 2-phosphotransferase (EC 2.7.1.165, 2.7.1.31), encoded by MetaCyc_GI4Y_955_MONOMER. KEGG R08572.
- acetyl-CoA(4-) + glyoxylate ⇌ (S)-malyl-CoA in the intracellular. (3S)-3-carboxy-3-hydroxypropanoyl-CoA glyoxylate-lyase (acetyl-CoA-forming) (EC 4.1.3.24), no gene assigned. KEGG R00473.
- CoA + ATP + (S)-malate ⇌ (S)-malyl-CoA + ADP + phosphate in the intracellular. (S)-Malate:CoA ligase (ADP-forming) (EC 6.2.1.9), no gene assigned. KEGG R01256.
- acetyl phosphate(2-) + ADP ⇌ acetate + ATP in the intracellular. ATP:acetate phosphotransferase (EC 2.7.2.1, 2.7.2.15), encoded by PEPE_RS01660 or MetaCyc_GI4Y_336_MONOMER or MetaCyc_GI4Y_1822_MONOMER. KEGG R00315.
- H2O + O-phospho-L-serine ⇌ L-serine + phosphate in the intracellular. O-phospho-L-serine phosphohydrolase (EC 3.1.3.2, 3.1.3.26, 3.1.3.3, 3.1.3.8), no gene assigned. KEGG R00582.
- (6R)-5,10-methylenetetrahydrofolate + H2O + glycine ⇌ L-serine + (6S)-5,6,7,8-tetrahydrofolate in the intracellular. 5,10-Methylenetetrahydrofolate:glycine hydroxymethyltransferase (EC 2.1.2.1), encoded by glyA or MetaCyc_GI4Y_1327_MONOMER. KEGG R00945.
- H2O + glycine + 5,10-methylenetetrahydromethanopterin(3-) ⇌ L-serine + 5,6,7,8-tetrahydromethanopterin(3-) in the intracellular. 5,10-methylenetetrahydromethanopterin:glycine hydroxymethyltransferase (EC 2.1.2.-, 2.1.2.1), encoded by glyA. KEGG R09099.
- L-serine + glyoxylate ⇌ glycine + 3-hydroxypyruvate in the intracellular. L-Serine:glyoxylate aminotransferase (EC 2.6.1.45), encoded by glyA. KEGG R00588.
- 2-oxoglutarate + O-phospho-L-serine ⇌ 3-phospho-hydroxypyruvate + L-glutamate in the intracellular. 3-Phosphoserine:2-oxoglutarate aminotransferase (EC 2.6.1.52), no gene assigned. KEGG R04173.
- H(+) + NADH(2-) + 3-phospho-hydroxypyruvate ⇌ 3-phospho-D-glycerate + NAD(+) in the intracellular. 3-Phospho-D-glycerate:NAD+ 2-oxidoreductase (EC 1.1.1.95), encoded by MetaCyc_GI4Y_1377_MONOMER. KEGG R01513.
- formate + NAD(+) ⇌ NADH(2-) + CO(2) in the intracellular. Formate:NAD+ oxidoreductase (EC 1.2.1.2), no gene assigned. KEGG R00519.
- H(+) + NADH(2-) + oxaloacetate ⇌ NAD(+) + (S)-malate in the intracellular. (S)-malate:NAD+ oxidoreductase (EC 1.1.1.299, 1.1.1.37, 1.1.1.38), encoded by MetaCyc_GI4Y_218_MONOMER or MetaCyc_GI4Y_1554_MONOMER. KEGG R00342.